Generated by homology with MetaCyc database (JunGeng/Microbiota-D3): Bifidobacterium shunt
Organism: Bacteroides fragilis YCH46
11 reactions and 14 genes.

1. glucokinase;alpha-D-glucopyranose 6-kinase;ATP:D-glucose 6-phosphotransferase;hexokinase, EC 2.7.1.1, 2.7.1.2
   ATP + D-Glucose => ADP + D-glucose-6-phosphate + H+  (system)
   Genes: YP_098986.1 or YP_099032.1 or YP_099806.1
   Rhea 17825; KEGG R01786, R00299

2. phosphohexose isomerase;phosphoglucose isomerase;glucose-6-phosphate isomerase;Glucose-6-phosphate isomerase;glucose 6-phosphate isomerase, EC 5.3.1.9
   D-glucose-6-phosphate <=> beta-D-fructofuranose 6-phosphate  (system)
   Genes: YP_101088.1
   Rhea 11819; KEGG R00771

3. glyceraldehyde-3-phosphate dehydrogenase;NAD-dependent glyceraldehyde-3-phosphate dehydrogenase;NAD+-dependent glyceraldehyde-3-phosphate dehydrogenase;glyceraldehyde 3-phosphate dehydrogenase, EC 1.2.1.12
   D-glyceraldehyde 3-phosphate + NAD+ + phosphate <=> 3-phospho-D-glyceroyl-phosphate + NADH + H+  (system)
   Genes: YP_098251.1
   Rhea 10303; KEGG R01061

4. phosphoglycerate kinase;3-phosphoglycerate kinase, EC 2.7.2.3
   ATP + 3-phospho-D-glycerate <=> ADP + 3-phospho-D-glyceroyl-phosphate  (system)
   Genes: YP_100547.1
   Rhea 14804; KEGG R01512

5. acetate kinase, EC 2.7.2.1
   acetate + ATP <=> acetyl phosphate + ADP  (system)
   Genes: YP_097762.1
   Rhea 11355; KEGG R00315

6. 2,3-bisphosphoglycerate-independent phosphoglycerate mutase;2,3-bisphosphoglycerate-dependent phosphoglycerate mutase;cofactor-independent phosphoglycerate mutase, EC 5.4.2.12
   2-phospho-D-glycerate <=> 3-phospho-D-glycerate  (system)
   Genes: YP_097575.1 or YP_097892.1
   Rhea 15904; KEGG R01518

7. enolase;phosphoglycerate enolase;phosphopyruvate hydratase, EC 4.2.1.11
   2-phospho-D-glycerate <=> phosphoenolpyruvate + H2O  (system)
   Genes: YP_098472.1
   Rhea 10167; KEGG R00658

8. pyruvate kinase, EC 2.7.1.40
   ADP + phosphoenolpyruvate + H+ => ATP + pyruvate  (system)
   Genes: YP_101753.1
   Rhea 18157; KEGG R00200

9. transketolase;sedoheptulose-7-phosphate:D-glyceraldehyde-3-phosphate glycoaldehyde transferase, EC 2.2.1.1
   Sedoheptulose7-phosphate + D-glyceraldehyde 3-phosphate <=> ribose-5-phosphate + D-xylulose 5-phosphate  (system)
   Genes: YP_098934.1
   Rhea 10511; KEGG R01641

10. ribose-5-phosphate isomerase;ribose-5-phosphate isomerase A;ribose 5-phosphate isomerase, EC 5.3.1.6
   ribose-5-phosphate <=> D-ribulose 5-phosphate  (system)
   Genes: YP_098933.1
   Rhea 14660; KEGG R01056

11. ribulose-phosphate 3-epimerase;ribulose phosphate 3-epimerase;pentose-5-phosphate 3-epimerase, EC 5.1.3.1
   D-ribulose 5-phosphate <=> D-xylulose 5-phosphate  (system)
   Genes: YP_101178.1
   Rhea 13680; KEGG R01529

Genes: YP_098986.1, YP_099032.1, YP_099806.1, YP_098251.1, YP_097762.1, YP_097575.1, YP_097892.1, YP_098472.1, YP_098934.1, YP_101178.1, YP_098933.1, YP_100547.1, YP_101088.1, YP_101753.1